The Consensus Genome-Scale Metabolic Model of Yeast (hongzhonglu/digital_cell_course): Glycosylphosphatidylinositol (gpi)-anchor biosynthesis
Organism: Saccharomyces cerevisiae S288C
4 reactions and 5 genes.

1. GPI-anchor assembly, step 2, EC 3.5.1.89
   6-(N-acetyl-alpha-D-glucosaminyl)-1-phosphatidyl-1D-myo-inositol + H2O ⇌ 6-(alpha-D-glucosaminyl)-1-phosphatidyl-1D-myo-inositol + acetate + H+  (endoplasmic reticulum)
   Genes: GPI12
   Evidence: PMID 10085243
   Note: alternative MetaNetX ID MNXR95258 (PR #220) | KEGG ID curated (PR #220)

2. acylation of GPI inositol at 2 position, GPI-anchor assembly, step 3, EC 2.3.-.-
   6-(alpha-D-glucosaminyl)-1-phosphatidyl-1D-myo-inositol + palmitoyl-CoA ⇌ 6-(alpha-D-glucosaminyl)-O-acyl-1-phosphatidyl-1D-myo-inositol + CoA  (endoplasmic reticulum)
   Genes: GWT1
   Evidence: PMID 12714589

3. GPI-anchor assembly, step 6, EC 2.-.-.-
   6-O-[alpha-D-mannosyl-(1->4)-alpha-D-glucosaminyl]-O-acyl-1-phosphatidyl-1D-myo-inositol + phosphatidylethanolamine backbone ⇌ 6-O-{2-O-[(2-aminoethyl)phosphoryl]-alpha-D-mannosyl-(1->4)-alpha-D-glucosaminyl}-O-acyl-1-phosphatidyl-1D-myo-inositol  (endoplasmic reticulum)
   Genes: MCD4
   Evidence: PMID 11102867

4. GPI-anchor assembly, step 9, EC 2.-.-.-
   6-O-{alpha-D-mannosyl-(1->2)-alpha-D-mannosyl-(1->6)-2-O-[(2-aminoethyl)phosphoryl]-alpha-D-mannosyl-(1->4)-alpha-D-glucosaminyl}-O-acyl-1-phosphatidyl-1D-myo-inositol + phosphatidylethanolamine backbone ⇌ 6-[6-(2-aminoethylphosphoryl)-alpha-mannosyl-(1->6)-2-(2-aminoethylphosphoryl)-alpha-mannosyl-(1->6)-alpha-2-(2-aminoethylphosphoryl)mannosyl-(1->4)-alpha-glucosaminyl]-O-acyl-1-phosphatidyl-1D-myo-inositol + diglyceride backbone  (endoplasmic reticulum)
   Genes: GPI11 or GPI13
   Evidence: PMID 10793139

Genes: GWT1, GPI12, MCD4, GPI11, GPI13